One subsystem of AGORA2 Escherichia coli 93 0056, a genome-scale metabolic model of Escherichia coli 93 0056, version 2.01: 8 reactions and 18 genes.

1. Aminobutyraldehyde Dehydrogenase, EC 1.2.1.-, 1.2.1.19, 1.2.1.3
   4-Aminobutanal + H2O + NAD+ => 4-Aminobutanoate + 2 H+ + NADH  (cytosol)
   Genes: (WP_001301920.1 or WP_000153502.1 or WP_000115947.1 or WP_001075665.1 or WP_000048659.1) or EC930056_RS14715 or (EC930056_RS04790 or WP_000799956.1) or EC930056_RS14830

2. 4-Aminobutyraldehyde:nad[c]+ oxidoreductase, EC 1.2.1.3
   4-Aminobutanal + H2O + NADP+ <=> 4-Aminobutanoate + 2 H+ + NADPH  (cytosol)
   Genes: WP_001075665.1 or WP_000048659.1 or WP_000115947.1 or WP_000153502.1 or WP_001301920.1

3. Aspartate 1-Decarboxylase, EC 4.1.1.11, 4.1.1.15
   L-aspartate + H+ => beta-alanine + CO2  (cytosol)
   Genes: 1005404.3.319.peg

4. beta-Alanyl-N(pai)-methyl-L-histidine hydrolase
   Anserine + H2O <=> 3-Methylhistidine + beta-alanine  (cytosol)
   Genes: WP_000444586.1

5. N-(D-1-carboxyethyl)-beta-alanine:NAD+ oxidoreductase(beta-alanine-forming)
   beta-Alanopine + H2O + NAD+ <=> beta-alanine + H+ + NADH + Pyruvate  (cytosol)
   Genes: EC930056_RS23570 or WP_000624372.1

6. N-Acetyl-beta-alanine amidohydrolase
   H2O + N-Acetyl-beta-alanine <=> Acetate + beta-alanine  (cytosol)
   Genes: WP_000271153.1 or WP_001301829.1 or EC930056_RS20390

7. beta-Alanyl-CoA cmmonia-lyase
   beta-Alanyl-CoA <=> H+ + Ammonium + acryloyl-CoA(4-)  (cytosol)
   Genes: EC930056_RS01855 or WP_001230096.1

8. Beta-Aminopropion Aldehyde:NAD+ Oxidoreductase
   beta-Aminopropion aldehyde + H2O + NAD+ => beta-alanine + 2 H+ + NADH  (cytosol)
   Genes: (WP_001075665.1 or WP_000048659.1 or WP_000115947.1 or WP_000153502.1 or WP_001301920.1) or EC930056_RS14830

Subsystem: Beta-alanine metabolism